# Riboflavin metabolism - Lacinutrix sp. WUR7
KEGG pathway lacw00740
Organism: Lacinutrix sp. WUR7 (Prokaryotes > Bacteria > Bacteroidota > Lacinutrix)
The steps and any description are KEGG's general ones. This genome's genes are matched to them by orthology.
Only part of this genome's gene assignments is listed here.
Class: Metabolism > Metabolism of cofactors and vitamins

## Reactions
  GTP => 2,5-Diamino-6-(5-phospho-D-ribosylamino)pyrimidin-4(3H)-one. GTP + 4 H2O <=> Formate + 2,5-Diamino-6-(5-phospho-D-ribosylamino)pyrimidin-4(3H)-one + 2 Orthophosphate (R00425, EC 3.5.4.25). Catalysed by 3,4-dihydroxy 2-butanone 4-phosphate synthase / GTP cyclohydrolase II: ribB (FG167_16410).
  2,5-Diamino-6-(5-phospho-D-ribosylamino)pyrimidin-4(3H)-one => 5-Amino-6-(5'-phosphoribosylamino)uracil. 2,5-Diamino-6-(5-phospho-D-ribosylamino)pyrimidin-4(3H)-one + H2O <=> 5-Amino-6-(5'-phosphoribosylamino)uracil + Ammonia (R03459, EC 3.5.4.26). Catalysed by diaminohydroxyphosphoribosylaminopyrimidine deaminase / 5-amino-6-(5-phosphoribosylamino)uracil reductase: ribD (FG167_17270).
  5-Amino-6-(5'-phosphoribosylamino)uracil => 5-Amino-6-(5'-phospho-D-ribitylamino)uracil. 5-Amino-6-(5'-phospho-D-ribitylamino)uracil + NADP+ <=> 5-Amino-6-(5'-phosphoribosylamino)uracil + NADPH + H+ (R03458, EC 1.1.1.193). Catalysed by diaminohydroxyphosphoribosylaminopyrimidine deaminase / 5-amino-6-(5-phosphoribosylamino)uracil reductase: ribD.
  D-Ribulose 5-phosphate => L-3,4-Dihydroxybutan-2-one 4-phosphate. D-Ribulose 5-phosphate <=> L-3,4-Dihydroxybutan-2-one 4-phosphate + Formate (R07281, EC 4.1.99.12). Catalysed by 3,4-dihydroxy 2-butanone 4-phosphate synthase / GTP cyclohydrolase II: ribB.
